Cysteine and methionine metabolism in Corynebacterium diphtheriae bv. mitis str. ISS 3319
Subsystem of 1450520.3 (emmamglass/ProbioticsAndWomensHealth), a genome-scale metabolic model of Corynebacterium diphtheriae bv. mitis str. ISS 3319. It holds 25 reactions and 28 genes.
The model file names no subsystems; reactions are grouped by the subsystem or pathway that their identifiers have in BiGG, VMH, KEGG or MetaCyc, so a group may be only a fragment of its pathway.
Gene identifiers with a prefix, such as cds:CDC7B_1721, appear to be sequence matches in KEGG and can belong to other species.

reaction | equation | compartment | EC | gene rule | PMID
rxn01735_c: L-Cystine L-Cysteine-Lyase (Deaminating) | L-Cystine + H2O ⇌ Thiocysteine + NH3 + Pyruvate | cytosol | 4.4.1.1, 4.4.1.8 | cds:CDC7B_1721 | -
rxn02229_c: 3-Mercaptopyruvate:cyanide sulfurtransferase | Mercaptopyruvate + Sulfite ⇌ Pyruvate + H2S2O3 | cytosol | 2.8.1.2 | bri:FDF13_08965 or cdi:DIP0650 or cds:CDC7B_2073 or cds:CDC7B_1266 | -
rxn33981_c: Homoserine O-Succinyltransferase | Succinyl-CoA + L-Homoserine → CoA + O-Succinyl-L-homoserine | cytosol | 2.3.1.46 | cds:CDC7B_0574 | -
rxn27994_c: METBALT-RXN | O-Succinyl-L-homoserine + H2O → NH3 + Succinate + H+ + 2-Oxobutyrate | cytosol | 2.5.1.48, 4.3.1.- | cmv:CMUST_12215 | -
rxn28045_c: O-Succinylhomoserine (Thiol)-Lyase | L-Cysteine + O-Succinyl-L-homoserine → Succinate + H+ + (2R)-2-azaniumyl-4-{[(2R)-2-azaniumyl-2-carboxylatoethyl]sulfanyl}butanoate | cytosol | 2.5.1.48, 4.2.99.9 | cmv:CMUST_12215 | -
rxn30634_c: Beta-cystathionase | (2R)-2-azaniumyl-4-{[(2R)-2-azaniumyl-2-carboxylatoethyl]sulfanyl}butanoate + H2O → Homocysteine + NH3 + Pyruvate | cytosol | 4.4.1.8 | cds:CDC7B_1721 | -
rxn35345_c: 5-Methyltetrahydrofolate:L-homocysteine S-methyltransferase | 5-Methyltetrahydrofolate + Homocysteine ⇌ L-Methionine + Tetrahydrofolate | cytosol | 2.1.1.13 | cds:CDC7B_1253 | -
rxn06077_c: L-methionine:oxidized-thioredoxin S-oxidoreductase | H2O + L-Methionine + trdox ⇌ L-Methionine S-oxide + trdrd | cytosol | 1.8.4.13, 1.8.4.14 | fis:FIS3754_11970 | -
rxn28979_c: Methionine Adenosyltransferase | H2O + ATP + L-Methionine → Phosphate + PPi + S-Adenosyl-L-methionine + H+ | cytosol | 2.5.1.6 | cds:CDC7B_1319 | -
rxn35283_c: DNA (cytosine-5-)-methyltransferase | DNA cytosine + S-Adenosyl-L-methionine ⇌ DNA 5-methylcytosine + S-Adenosyl-homocysteine + H+ | cytosol | 2.1.1.37 | aeq:AEQU_2084 or ank:AnaeK_3948 | -
rxn00143_c: S-Adenosyl-L-homocysteine homocysteinylribohydrolase | H2O + S-Adenosyl-homocysteine ⇌ S-Ribosylhomocysteine + Adenine | cytosol | 3.2.2.9 | cdd:CDCE8392_2039 or cdw:CDPW8_2101 or cdb:CDBH8_2112 or cds:CDC7B_2118 | -
rxn30734_c: 5'-methylthioadenosine nucleosidase | H2O + 5-Methylthioadenosine ⇌ 5-Methylthio-D-ribose + Adenine | cytosol | 3.2.2.16, 3.2.2.9 | cdd:CDCE8392_2039 or cdw:CDPW8_2101 or cdb:CDBH8_2112 or cds:CDC7B_2118 | -
rxn33400_c: ADENOSYLHOMOCYSTEINASE-RXN | H2O + S-Adenosyl-homocysteine ⇌ Homocysteine + Adenosine | cytosol | 3.3.1.1 | cdb:CDBH8_0653 | -
rxn35284_c: 5-Methyltetrahydropteroyltriglutamate---Homocysteine S-Methyltransferase | Homocysteine + 5-Methyltetrahydropteroyltri-L-glutamate → L-Methionine + Tetrahydropteroyltri-L-glutamate | cytosol | 2.1.1.14 | cdi:DIP2167 | -
rxn01303_c: Acetyl-CoA:L-homoserine O-acetyltransferase | Acetyl-CoA + L-Homoserine → CoA + O-Acetyl-L-homoserine | cytosol | 2.3.1.31 | cds:CDC7B_0574 | -
rxn33298_c: O-Acetyl-L-Homoserine Succinate-Lyase (Adding Cysteine) | O-Acetyl-L-homoserine + L-Cysteine → Acetate + H+ + Cystathionine | cytosol | 2.5.1.48 | cmv:CMUST_12215 | -
rxn35281_c: O-Acetyl-L-Homoserine:Hydrogen Sulfide S-(3-Amino-3-Carboxypropyl)Transferase | H2S + O-Acetyl-L-homoserine → Acetate + Homocysteine | cytosol | 2.5.1.49, 4.2.99.10 | cds:CDC7B_0582 | -
rxn27109_c: Serine Acetyltransferase | Acetyl-CoA + L-Serine ⇌ O-Acetyl-L-serine + CoA | cytosol | 2.3.1.30 | mek:MSKOL_1342 or cdi:DIP1891 | -
rxn32343_c: Cysteine Synthase | H2S + O-Acetyl-L-serine → Acetate + L-Cysteine | cytosol | 2.5.1.47, 2.5.1.65 | cds:CDC7B_1849 | -
rxn33352_c: L-Cysteine Hydrogen-Sulfide-Lyase (Deaminating; Pyruvate-Forming) | H2O + L-Cysteine → H2S + NH3 + Pyruvate + H+ | cytosol | 4.1.99.1, 4.4.1.1, 4.4.1.28 | cds:CDC7B_1721 | -
rxn04934_c: (R)-2-hydroxyacid:NAD+ oxidoreductase | (2R)-3-Sulfolactate + NAD ⇌ 3-Sulfopyruvate + NADH + H+ | cytosol | 1.1.1.272, 1.1.1.337 | cds:CDC7B_1769 | -
rxn00426_c: L-Serine hydro-lyase (deaminating) | L-Serine ⇌ Dehydroalanine + H2O | cytosol | 4.3.1.17 | cds:CDC7B_0432 or cds:CDC7B_1351 | -
rxn02228_c: 3-Mercaptolactate:NAD+ oxidoreductase | 3-Mercaptolactate + NAD ⇌ NADH + H+ + Mercaptopyruvate | cytosol | 1.1.1.27 | cdp:CD241_2145 or cdt:CDHC01_0367 | -
rxn28988_c: Putrescine Aminopropyltransferase | Putrescine + S-Adenosylmethioninamine ⇌ 5-Methylthioadenosine + Spermidine + H+ | cytosol | 2.5.1.16 | nzo:SAMEA4504057_1728 | -
rxn34576_c: S-Adenosylmethioninamine:Spermidine 3-Aminopropyltransferase | Spermine + H+ + 5-Methylthioadenosine ⇌ Spermidine + S-Adenosylmethioninamine | cytosol | 2.5.1.16, 2.5.1.22 | nzo:SAMEA4504057_1728 | -